HOT1A3_NCBI_EC_numbers_nogap_model_SEED_model (wosnat/HOT1A3-model): Chlorocyclohexane and chlorobenzene degradation
Organism: an organism or community that the file does not name
6 reactions and 4 genes.
The model file names no subsystems; reactions are grouped by the subsystem or pathway that their identifiers have in BiGG, VMH, KEGG or MetaCyc, so a group may be only a fragment of its pathway.

1. 2,5-dichloro-2,5-cyclohexadiene-1,4-diol:NAD+ oxidoreductase, EC 1.3.1.-
   NAD + 2,5-Dichloro-2,5-cyclohexadiene-1,4-diol <=> NADH + H+ + 2,5-Dichlorohydroquinone  (cytosol_0)
   Genes: ACZ81_RS06825 or ACZ81_RS19190 or ACZ81_RS16325

2. rxn03581, EC 2.5.1.-
   2 GSH + 2,5-Dichlorohydroquinone <=> H+ + Cl- + Oxidized glutathione + Chloroquinol  (cytosol_0)
   Genes: ACZ81_RS04850

3. rxn06893, EC 2.5.1.-
   H+ + Cl- + Oxidized glutathione + Quinol <=> 2 GSH + Chloroquinol  (cytosol_0)
   Genes: ACZ81_RS04850

4. rxn03703, EC 1.21.4.a, 1.8.99.-, 2.5.1.-
   2 GSH + 2,3,6-Trichlorohydroquinone <=> H+ + Cl- + Oxidized glutathione + 2,6-Dichlorohydroquinone  (cytosol_0)
   Genes: ACZ81_RS04850

5. rxn03702, EC 1.8.99.-, 2.5.1.-
   2 GSH + Tetrachlorohydroquinone <=> H+ + Cl- + Oxidized glutathione + 2,3,6-Trichlorohydroquinone  (cytosol_0)
   Genes: ACZ81_RS04850

6. rxn03698, EC 1.3.1.-
   NAD + 3,6-Dichloro-cis-1,2-dihydroxycyclohexa-3,5-diene <=> NADH + H+ + 3,6-Dichlorocatechol  (cytosol_0)
   Genes: ACZ81_RS16325 or ACZ81_RS19190 or ACZ81_RS06825